EMBL GEMs Prevotella baroniae DSM 16972 JCM 13447, a genome-scale metabolic model of Prevotella baroniae DSM 16972 JCM 13447: subsystems with one or two reactions
The model file names no subsystems; reactions are grouped by the subsystem or pathway that their identifiers have in BiGG, VMH, KEGG or MetaCyc, so a group may be only a fragment of its pathway.

1. 2 succinyl 6 hydroxy 2 4 cyclohexadiene 1 carboxylate synthase, EC 2.2.1.9, 2.5.1.64, 4.1.1.71
   2-Oxoglutarate + H+ + Isochorismate -> 2-Succinyl-6-hydroxy-2,4-cyclohexadiene-1-carboxylate + CO2 + Pyruvate  (cytosol)
   Genes: WP_025881034.1
Subsystem: Ubiquinone and other terpenoid-quinone biosynthesis

1. Acetyl CoA C acyltransferase  decanoyl CoA, EC 2.3.1.16
   Acetyl-CoA + Decanoyl CoA <-> 3-Oxododecanoyl-CoA + Coenzyme A  (cytosol)
2. Acyl CoA dehydrogenase  decanoyl CoA, EC 1.1.1, 1.3.99.3
   Nicotinamide adenine dinucleotide + Decanoyl CoA <-> Trans-Dec-2-enoyl-CoA + H+ + Nicotinamide adenine dinucleotide - reduced  (cytosol)
   Genes: WP_027444789.1
Subsystem: Lipids

1. Phosphoacetylglucosamine mutase, EC 5.4.2.3
   N-Acetyl-D-glucosamine 6-phosphate <-> N-Acetyl-D-glucosamine 1-phosphate  (cytosol)
Subsystem: Aminosugars metabolism

1. Acetate kinase, EC 2.7.2.15
   Acetate + ATP <-> Acetyl phosphate + ADP  (cytosol)
   Genes: WP_025880093.1 or WP_025881521.1
2. Phosphotransacetylase, EC 2.3.1.8
   Acetyl-CoA + Phosphate <-> Acetyl phosphate + Coenzyme A  (cytosol)
   Genes: WP_025882075.1 or WP_027444867.1
Subsystem: Pyruvate metabolism

1. Acyl-CoA dehydrogenase (butanoyl-CoA), EC 1.3.99.2
   Crotonoyl-CoA + H+ + Nicotinamide adenine dinucleotide - reduced -> Butanoyl-CoA + Nicotinamide adenine dinucleotide  (cytosol)
   Genes: WP_027444789.1
2. Acyl-CoA dehydrogenase (hexanoyl-CoA), EC 1.3.1.44
   H+ + Trans-Hex-2-enoyl-CoA + Nicotinamide adenine dinucleotide - reduced -> Hexanoyl-CoA (n-C6:0CoA) + Nicotinamide adenine dinucleotide  (cytosol)
   Genes: WP_027444789.1
Subsystem: Fatty Acid Degradation

1. Acetyl-CoA synthase (propionate), EC 6.2.1.17
   ATP + Coenzyme A + Propionate (n-C3:0) -> AMP + Propanoyl-CoA + Diphosphate  (cytosol)
   Genes: WP_027444718.1
2. Propionyl-CoA carboxylase, EC 6.4.1.3
   ATP + Bicarbonate + Propanoyl-CoA -> ADP + H+ + (S)-Methylmalonyl-CoA + Phosphate  (cytosol)
   Genes: WP_027444498.1
Subsystem: Propanoate metabolism

1. Deoxycytidine kinase, EC 2.7.1.145, 2.7.1.213, 2.7.1.74
   ATP + Deoxycytidine -> ADP + DCMP + H+  (cytosol)
   Genes: WP_021590250.1
Subsystem: Nucleotides and nucleic acids

1. Adenylate kinase (d form)
   DAMP + DATP <-> 2 DADP  (cytosol)
   Genes: WP_025881487.1
Subsystem: Nucleotides

1. Phosphoribosylaminoimidazole carboxylase, EC 4.1.1.21
   5-amino-1-(5-phospho-D-ribosyl)imidazole + CO2 <-> 5-amino-1-(5-phospho-D-ribosyl)imidazole-4-carboxylate + H+  (cytosol)
   Genes: WP_027444479.1
Subsystem: IMP Biosynthesis

1. Allantoin transport in via proton symport
   Allantoin [extracellular space] + H+ [extracellular space] <-> Allantoin [cytosol] + H+ [cytosol]
2. Deoxyadenosine kinase, EC 2.7.1.76
   ATP + Deoxyadenosine -> ADP + DAMP + H+  (cytosol)
   Genes: WP_021590250.1
Subsystem: Purine metabolism

1. Anthranilate synthase 2, EC 4.1.3.27
   Chorismate + Ammonium -> Anthranilate + H+ + H2O + Pyruvate  (cytosol)
   Genes: WP_025882160.1 and WP_025882161.1
Subsystem: Phenylalanine, tyrosine and tryptophan biosynthesis

1. Arabinose reductase, EC 1.1.1.2, 1.1.1.21
   L-Arabinose + H+ + Nicotinamide adenine dinucleotide phosphate - reduced <-> Nicotinamide adenine dinucleotide phosphate + L Arabinitol  (cytosol)
   Genes: WP_025880461.1
Subsystem: Carbohydrates and related molecules

1. Beta-glucosidase, EC 3.2.1.74
   H2O + Cellobiose -> 2 D-Glucose  (cytosol)
   Genes: WP_027444468.1 or WP_027445082.1
2. Alpha glucosidase, EC 3.2.1.20
   H2O + Maltose -> 2 D-Glucose  (cytosol)
   Genes: WP_025881862.1 or WP_027444419.1
Subsystem: Starch and sucrose metabolism

1. Cellobiose phosphorylase, EC 2.4.1.20
   Phosphate + Cellobiose <-> D-Glucose 1-phosphate + D-Glucose  (cytosol)
   Genes: WP_027444650.1
Subsystem: Cellulose Metabolism

1. CHOLINE-SULFATASE-RXN, EC 3.1.6.6
   H2O + Choline sulfate -> Choline + H+ + Sulfate  (cytosol)
   Genes: WP_025881876.1
Subsystem: Alternate Carbon and Nitrogen source, Amines and Polyamines Metabolism

1. Menauinol oxidase  72 protons
   4 H+ [cytosol] + 0.5 O2 [cytosol] + Menaquinol 7 [cytosol] -> H2O [cytosol] + 4 H+ [extracellular space] + Menaquinone 7 [cytosol]
2. NADH dehydrogenase  Menaquinone 7  no proton
   H+ + Nicotinamide adenine dinucleotide - reduced + Menaquinone 7 -> Nicotinamide adenine dinucleotide + Menaquinol 7  (cytosol)
   Genes: WP_025881715.1
Subsystem: Membrane bioenergetics

1. Dihydroneopterin aldolase
   Dihydroneopterin -> Glycolaldehyde + 2 Amino 4 hydroxy 6 hydroxymethyl 7 8 dihydropteridine  (cytosol)
   Genes: WP_025881421.1
Subsystem: Folate biosynthesis

1. Fatty acid  CoA ligase  hexadecanoate, EC 6.2.1.3
   ATP + Coenzyme A + Hexadecanoate (n-C16:0) -> AMP + Palmitoyl-CoA (n-C16:0CoA) + Diphosphate  (cytosol)
   Genes: WP_021588663.1
Subsystem: Fatty acid activation

1. Fatty acid biosynthesis (n-C12:0)
   Decanoyl-ACP (n-C10:0ACP) + 3 H+ + Malonyl-[acyl-carrier protein] + 2 Nicotinamide adenine dinucleotide phosphate - reduced -> Acyl carrier protein + CO2 + Dodecanoyl-ACP (n-C12:0ACP) + H2O + 2 Nicotinamide adenine dinucleotide phosphate  (cytosol)
Subsystem: Fatty acid synthesis

1. Quinon:iron(III) oxidoreductase
   2 Fe3+ [extracellular space] + Ubiquinol [cytosol] -> 2 Fe2+ [extracellular space] + 2 H+ [extracellular space] + Ubiquinone [cytosol]
2. NADH dehydrogenase
   3 H+ [cytosol] + Nicotinamide adenine dinucleotide - reduced [cytosol] + Ubiquinone [cytosol] -> Nicotinamide adenine dinucleotide [cytosol] + 2 H+ [extracellular space] + Ubiquinol [cytosol]
   Genes: WP_025881076.1
Subsystem: Energy Metabolism

1. FRDO, EC 1.18.1.2
   Nicotinamide adenine dinucleotide phosphate + Reduced ferredoxin <-> H+ + Nicotinamide adenine dinucleotide phosphate - reduced + Oxidized ferredoxin  (cytosol)
   Genes: WP_025882308.1 and WP_025882310.1
Subsystem: Respiratory chain

1. Glycine-cleavage complex, EC 1.4.4.2
   Glycine + H+ + Lipoylprotein -> CO2 + S Aminomethyldihydrolipoylprotein  (cytosol)
   Genes: WP_025881896.1 and WP_027444425.1 and WP_027444426.1 and WP_027444427.1
2. Dihydrolipoamide dehydrogenase
   Nicotinamide adenine dinucleotide + Dihydrolipoyl carrier protein LarG -> H+ + Nicotinamide adenine dinucleotide - reduced + Lipoyl carrier protein LarG  (cytosol)
Subsystem: Glycine, serine and threonine metabolism

1. Glycine cleavage complex, EC 2.1.2.10
   5,6,7,8-Tetrahydrofolate + S Aminomethyldihydrolipoylprotein -> 5,10-Methylenetetrahydrofolate + Ammonium + Dihydrolipolprotein  (cytosol)
   Genes: WP_025881897.1
Subsystem: One carbon pool by folate

1. Glucan hydrolysis by beta-1,4- and beta-1,3 glucosidase
   3 H2O + Beta-1,3/1,4-glucan (Barley, n=4, Glc beta1->3,4 Glc) -> 4 D-Glucose  (cytosol)
   Genes: WP_025881471.1 or WP_027444468.1 or WP_027445082.1
2. Glucan hydrolysis by beta-1,4- and beta-1,3 glucosidase
   5 H2O + Beta-1,3/1,4-glucan (Barley, n=6, Glc beta1->3,4 Glc) -> 6 D-Glucose  (cytosol)
   Genes: WP_025881471.1 or WP_027444468.1 or WP_027445082.1
Subsystem: Glucan Metabolism

1. Glycerate kinase, EC 2.7.1.31
   ATP + (R)-Glycerate -> 3-Phospho-D-glycerate + ADP + H+  (cytosol)
   Genes: WP_025881466.1
Subsystem: Glyoxylate Metabolism

1. Glycogen hydrolysis by samylases
   1124 H2O + Glycogen (n=1500 repeat units) (glc alpha 1,4/6 glc) -> 750 D-Glucose + 375 Maltose  (extracellular space)
   Genes: WP_025881862.1
Subsystem: Glycogen Metabolism

1. Hydroxyacylglutathione hydrolase, EC 3.1.2.6
   H2O + (R)-S-Lactoylglutathione -> Reduced glutathione + H+ + D-Lactate  (cytosol)
   Genes: WP_025881580.1
2. Methylglyoxal synthase, EC 4.2.3.3
   Dihydroxyacetone phosphate -> Methylglyoxal + Phosphate  (cytosol)
   Genes: WP_021588460.1 (can also be spontaneous)
Subsystem: Methylglyoxal Metabolism

1. Glyoxalase I; Ni-dependent, EC 4.4.1.5
   (R)-S-Lactoylglutathione <-> Reduced glutathione + Methylglyoxal  (cytosol)
Subsystem: Calvin cycle/Pentose phosphate pathway

1. Glutathione peridoxase, EC 1.11.1.9
   2 Reduced glutathione + Hydrogen peroxide -> Oxidized glutathione + 2 H2O  (cytosol)
   Genes: WP_021589999.1
Subsystem: Glutathione metabolism

1. 2-hydroxyhepta-2,4-diene-1,7-dioate isomerase
   2-Hydroxyhepta-2-4-dienedioate <-> 2-Oxohept-3-ene-1,7-dioate  (cytosol)
   Genes: WP_021589565.1
Subsystem: Tyrosine metabolism

1. Lactate dehydrogenase
   Menaquinol 8 + 2 Pyruvate + Dihydrolipoyl carrier protein LarG <-> 2 D-Lactate + Menaquinone 8 + Lipoyl carrier protein LarG  (cytosol)
Subsystem: Anaplerotic Pathway

1. Laminaribiase
   H2O + Laminaribiose -> 2 D-Glucose  (cytosol)
   Genes: WP_027444468.1 or WP_027445082.1
2. Laminarinase (extracellular)
   14 H2O + Laminarin (n=30 repeat units, beta -1,3 glc) -> 15 Laminaribiose  (extracellular space)
   Genes: WP_025881471.1
Subsystem: Laminarine Metabolism

1. Mannose 1 phosphate guanylyltransferase, EC 2.7.7.13
   GTP + H+ + D-Mannose 1-phosphate -> GDP-D-mannose + Diphosphate  (cytosol)
   Genes: WP_025881319.1
2. D sorbitol dehydrogenase  D fructose producing, EC 1.1.1.15
   Nicotinamide adenine dinucleotide + D-Sorbitol -> D-Fructose + H+ + Nicotinamide adenine dinucleotide - reduced  (cytosol)
Subsystem: Fructose and mannose metabolism

1. 2C-methyl-D-erythritol 2,4 cyclodiphosphate dehydratase
   2-C-methyl-D-erythritol 2,4-cyclodiphosphate + Nicotinamide adenine dinucleotide phosphate - reduced -> 1-hydroxy-2-methyl-2-(E)-butenyl 4-diphosphate + H2O + Nicotinamide adenine dinucleotide phosphate  (cytosol)
   Genes: WP_051218637.1
Subsystem: Terpenoid backbone biosynthesis

1. NAPRTase, EC 2.4.2.11
   H+ + Nicotinate + 5-Phospho-alpha-D-ribose 1-diphosphate -> Nicotinate D-ribonucleotide + Diphosphate  (cytosol)
   Genes: WP_027444399.1
Subsystem: Nicotinate and nicotinamide metabolism

1. Nucleoside-triphosphatase (ATP), EC 3.6.4.9
   ATP + H2O -> ADP + H+ + Phosphate  (cytosol)
   Genes: WP_027444506.1 or WP_027444618.1 or WP_027444745.1
2. ATP maintenance requirement, EC 3.6.1.15, 3.6.1.3, 3.6.1.5
   ATP + H2O -> ADP + H+ + Phosphate  (cytosol)
   Genes: none (spontaneous)
Subsystem: Biomass and maintenance functions

1. NTRARz
   Nitrate + Reduced thioredoxin -> H2O + Nitrite + Oxidized thioredoxin  (cytosol)
   Genes: WP_025882343.1
Subsystem: Nitrite metabolism

1. 2-oxoisovalerate dehydrogenase (acylating; 3-methyl-2-oxopentanoate), EC 1.2.1.25
   (S)-3-Methyl-2-oxopentanoate + Coenzyme A + Nicotinamide adenine dinucleotide -> CO2 + Nicotinamide adenine dinucleotide - reduced + 2-Methylbutanoyl-CoA  (cytosol)
Subsystem: Valine, leucine and isoleucine degradation

1. D sorbitol transport in via proton symport
   H+ [extracellular space] + D-Sorbitol [extracellular space] -> H+ [cytosol] + D-Sorbitol [cytosol]
   Genes: WP_025880709.1
Subsystem: Secondary transporters

1. Sucrose phosphate synthase, EC 2.4.1.14
   D-Fructose 6-phosphate + UDPglucose -> H+ + Sucrose 6-phosphate + UDP  (cytosol)
   Genes: WP_027444811.1
Subsystem: Glycogen and sucrose metabolism

1. Serine-pyruvate aminotransferase, EC 2.6.1.51
   Pyruvate + L-Serine <-> L-Alanine + Hydroxypyruvate  (cytosol)
   Genes: WP_027444953.1
Subsystem: Alanine, aspartate and glutamate metabolism

1. Succinyl-coA reductase (NADPH), EC 1.2.1.76
   H+ + Nicotinamide adenine dinucleotide phosphate - reduced + Succinyl-CoA <-> Coenzyme A + Nicotinamide adenine dinucleotide phosphate + Succinic semialdehyde  (cytosol)
Subsystem: Oxidoreduction of electron transfer metabolites

1. Succinate:fumarate antiporter
   Succinate [cytosol] + Fumarate [extracellular space] <-> Fumarate [cytosol] + Succinate [extracellular space]
   Genes: WP_025881456.1
Subsystem: FUM transport

1. DTDP-4-dehydrorhamnose reductase, EC 1.1.1.133
   DTDP-L-rhamnose + Nicotinamide adenine dinucleotide phosphate <-> DTDP-4-dehydro-6-deoxy-L-mannose + H+ + Nicotinamide adenine dinucleotide phosphate - reduced  (cytosol)
   Genes: WP_025882078.1
Subsystem: Lipopolysaccharide biosynthesis

1. Hydrogen peroxide reductase (thioredoxin), EC 1.11.1.16
   Hydrogen peroxide + Reduced thioredoxin -> 2 H2O + Oxidized thioredoxin  (cytosol)
   Genes: (WP_021589156.1 and WP_027444868.1) or (WP_025881449.1 and WP_027444868.1) or (WP_027444868.1 and WP_051218764.1)
Subsystem: Cofactor and Prosthetic Group Metabolism

1. L-allo-Threonine Aldolase, EC 4.1.2.5
   L-Allo-threonine -> Acetaldehyde + Glycine  (cytosol)
   Genes: WP_021590624.1
2. Threonine aldolase, EC 4.1.2.5
   L-Threonine -> Acetaldehyde + Glycine  (cytosol)
   Genes: WP_021590624.1 or WP_025881657.1
Subsystem: Glycine, serine, alanine, and threonine metabolism

1. Thiaminase, EC 3.5.99.2
   H2O + Thiamin -> 4-Amino-5-hydroxymethyl-2-methylpyrimidine + 4-Methyl-5-(2-hydroxyethyl)-thiazole + H+  (cytosol)
Subsystem: Thiamine metabolism